One subsystem of SRR9205993.asm1 (Gibbons-Lab/2021_microbiome_course_data), a genome-scale metabolic model of an organism or community that the file does not name: 85 reactions and 35 genes.
The model file names no subsystems; reactions are grouped by the subsystem or pathway that their identifiers have in BiGG, VMH, KEGG or MetaCyc, so a group may be only a fragment of its pathway.

1. Adenylate kinase, EC 2.7.4.3
   AMP + ATP <=> 2 ADP  (cytosol)
   Genes: k141_6_46
   Rhea 12973, 12974; KEGG R00127; MetaNetX MNXR95450

2. Adentylate kinase (GTP), EC 2.7.4.10, 2.7.4.4
   AMP + GTP <=> ADP + GDP  (cytosol)
   Genes: k141_37_236 or k141_6_46
   Rhea 29863, 29864; MetaNetX MNXR95452

3. Adenylate cyclase, EC 4.6.1.1
   ATP => CAMP + Diphosphate  (cytosol)
   Genes: k141_7_154
   Rhea 15389, 15390; KEGG R00089; MetaNetX MNXR95444

4. 3',5'-cyclic-nucleotide phosphodiesterase, EC 3.1.4.17, 3.1.4.53
   CAMP + H2O => AMP + H+  (cytosol)
   Rhea 25277, 25278; KEGG R00191; MetaNetX MNXR95886

5. ADPribose diphosphatase, EC 3.6.1.13
   ADPribose + H2O => AMP + 2 H+ + Alpha-D-Ribose 5-phosphate  (cytosol)
   Genes: k141_23_32 or k141_33_103
   MetaNetX MNXR95480

6. Adenine phosphoribosyltransferase, EC 2.4.2.7, 2.4.2.8
   Adenine + 5-Phospho-alpha-D-ribose 1-diphosphate => AMP + Diphosphate  (cytosol)
   Genes: k141_43_383
   Rhea 16609, 16610; KEGG R00190; MetaNetX MNXR95482

7. Ap4A synthetase, EC 2.7.7
   2 ATP + H+ => P1,P4-Bis(5'-adenosyl) tetraphosphate + Diphosphate  (cytosol)
   Genes: k141_7_230
   Rhea 34935, 34936; MetaNetX MNXR95858

8. Ap4A hydrolase, EC 3.6.1.41
   P1,P4-Bis(5'-adenosyl) tetraphosphate + H2O => 2 ADP + 2 H+  (cytosol)
   Rhea 24252, 24253; KEGG R00125; MetaNetX MNXR95856

9. ATP amine hydrolysis (spontaneous), EC 3.5.4.17, 3.5.4.18
   ATP + H2O + H+ => ITP + Ammonium  (cytosol)
   Genes: none (spontaneous)
   Rhea 13037, 13038; KEGG R00088; MetaNetX MNXR96130

10. Adentylate kinase (ITP)
   AMP + ITP <=> ADP + IDP  (cytosol)
   Genes: k141_6_46
   Rhea 29867, 29868; MetaNetX MNXR95453

11. Nucleoside-triphosphatase (ITP), EC 3.6.1.5
   H2O + ITP => H+ + IDP + Phosphate  (cytosol)
   Genes: k141_27_121
   Rhea 28330, 28331; KEGG R00719; MetaNetX MNXR100892

12. Nucleoside triphosphate pyrophosphorylase (itp), EC 3.6.1.-, 3.6.1.8, 3.6.1.9
   H2O + ITP => H+ + IMP + Diphosphate  (cytosol)
   Genes: k141_27_19 or k141_6_22
   Rhea 29399, 29400; KEGG R00720; MetaNetX MNXR102056

13. Cytosine deaminase, EC 3.5.4.1
   Cytosine + H2O + H+ => Ammonium + Uracil  (cytosol)
   Genes: k141_21_56
   Rhea 20605, 20606; KEGG R00974; MetaNetX MNXR96927

14. Pyrimidine-nucleoside phosphorylase (uracil), EC 2.4.2.2, 2.4.2.3
   Phosphate + Uridine <=> Alpha-D-Ribose 1-phosphate + Uracil  (cytosol)
   Rhea 24388, 24389; KEGG R01876; MetaNetX MNXR103377

15. Uracil phosphoribosyltransferase, EC 2.4.2.9
   5-Phospho-alpha-D-ribose 1-diphosphate + Uracil => Diphosphate + UMP  (cytosol)
   Genes: k141_33_131
   Rhea 13017, 13018; KEGG R00966; MetaNetX MNXR105142

16. 5'-nucleotidase (UMP), EC 3.1.3.5
   H2O + UMP => Phosphate + Uridine  (cytosol)
   Genes: k141_6_58
   Rhea 29359, 29360; KEGG R00963; MetaNetX MNXR102032

17. UMP kinase, EC 2.7.4.14, 2.7.4.22, 2.7.4.4
   ATP + UMP <=> ADP + UDP  (cytosol)
   Genes: k141_25_55 or k141_27_191 or k141_7_11 or (k141_25_55 and k141_7_11)
   Rhea 24400, 24401; KEGG R00158; MetaNetX MNXR105118

18. Cytidylate kinase (CMP), EC 2.7.4.14, 2.7.4.25
   ATP + CMP <=> ADP + CDP  (cytosol)
   Genes: k141_27_191 or k141_7_11
   Rhea 11600, 11601; KEGG R00512; MetaNetX MNXR97047

19. Nucleoside-diphosphate kinase (ATP:CDP), EC 2.7.4.6
   ATP + CDP <=> ADP + CTP  (cytosol)
   Genes: k141_37_144 or k141_6_46
   Rhea 25237, 25238; KEGG R00570; MetaNetX MNXR101936

20. Nucleoside-triphosphatase (CTP), EC 3.6.1.15, 3.6.1.5
   CTP + H2O => CDP + H+ + Phosphate  (cytosol)
   Genes: k141_27_121 or k141_27_199
   Rhea 29387, 29388; KEGG R00569; MetaNetX MNXR102045

21. Pyruvate kinase(4), EC 2.7.1.40
   CDP + H+ + Phosphoenolpyruvate => CTP + Pyruvate  (cytosol)
   Genes: k141_27_164
   KEGG R00572; MetaNetX MNXR103373

22. Nucleoside triphosphate pyrophosphorylase (ctp), EC 3.6.1.65, 3.6.1.8, 3.6.1.9
   CTP + H2O => CMP + H+ + Diphosphate  (cytosol)
   Genes: k141_27_19 or k141_33_103
   Rhea 27762, 27763; KEGG R00515; MetaNetX MNXR102053

23. Ribonucleoside triphosphate reductase  CTP, EC 1.17.4.2
   CTP + Reduced thioredoxin => DCTP + H2O + Oxidized thioredoxin  (cytosol)
   Genes: k141_7_120
   KEGG R02022; MetaNetX MNXR104076

24. Nucleoside-diphosphate kinase (ATP:dCDP), EC 2.7.4.6
   ATP + DCDP <=> ADP + DCTP  (cytosol)
   Genes: k141_37_144 or k141_6_46
   Rhea 27678, 27679; KEGG R02326; MetaNetX MNXR101939

25. Nucleoside triphosphate pyrophosphorylase (dctp), EC 3.6.1.12, 3.6.1.65, 3.6.1.9
   DCTP + H2O => DCMP + H+ + Diphosphate  (cytosol)
   Genes: k141_27_19 or k141_33_103
   Rhea 22636, 22637; KEGG R01668; MetaNetX MNXR97203

26. Cytidylate kinase (dCMP), EC 2.7.4.13, 2.7.4.14, 2.7.4.25
   ATP + DCMP <=> ADP + DCDP  (cytosol)
   Genes: k141_7_11
   Rhea 25094, 25095; KEGG R01665; MetaNetX MNXR97053

27. 5'-nucleotidase (dCMP), EC 3.1.3.5, 3.1.3.89
   DCMP + H2O => Deoxycytidine + Phosphate  (cytosol)
   Genes: k141_6_58
   Rhea 29363, 29364; KEGG R01664; MetaNetX MNXR102033

28. Ribonucleoside-triphosphate reductase (CTP) (flavodoxin)
   CTP + Flavodoxin (reduced) - obsolete => DCTP + Flavodoxin (oxidized) - obsolete + H2O  (cytosol)
   MetaNetX MNXR104077

29. Ribonucleoside-diphosphate reductase (CDP), EC 1.17.4.1
   CDP + Reduced thioredoxin => DCDP + H2O + Oxidized thioredoxin  (cytosol)
   Genes: k141_43_240 or k141_7_120
   KEGG R02024; MetaNetX MNXR104064

30. GTP amine hydrolysis (spontaneous)
   GTP + H2O + H+ => Ammonium + XTP  (cytosol)
   Genes: none (spontaneous)
   MetaNetX MNXR100459

31. Nucleoside triphosphate pyrophosphorylase (xtp), EC 3.6.1.-, 3.6.1.66
   H2O + XTP => H+ + Diphosphate + Xanthosine 5'-phosphate  (cytosol)
   Genes: k141_27_19 or k141_6_22
   Rhea 28610, 28611; KEGG R02720; MetaNetX MNXR102051

32. 5'-nucleotidase (XMP), EC 3.1.3.5
   H2O + Xanthosine 5'-phosphate => Phosphate + Xanthosine  (cytosol)
   Genes: k141_6_58
   Rhea 28530, 28531; KEGG R02719; MetaNetX MNXR102029

33. Nucleoside-diphosphate kinase (ATP:GDP), EC 2.7.4.6
   ATP + GDP <=> ADP + GTP  (cytosol)
   Genes: k141_37_144 or k141_6_46
   Rhea 27686, 27687; KEGG R00330; MetaNetX MNXR96119

34. Nucleoside-diphosphate kinase (ATP:UDP), EC 2.7.4.6
   ATP + UDP <=> ADP + UTP  (cytosol)
   Genes: k141_37_144 or k141_6_46
   Rhea 25098, 25099; KEGG R00156; MetaNetX MNXR101935

35. Nucleoside triphosphate pyrophosphorylase (utp), EC 3.6.1.8, 3.6.1.9
   H2O + UTP => H+ + Diphosphate + UMP  (cytosol)
   Genes: k141_27_19 or k141_7_3
   Rhea 29395, 29396; KEGG R00662; MetaNetX MNXR102055

36. Ribonucleoside triphosphate reductase  UTP, EC 1.17.4.2
   Reduced thioredoxin + UTP => DUTP + H2O + Oxidized thioredoxin  (cytosol)
   Genes: k141_7_120
   KEGG R02023; MetaNetX MNXR104079

37. DUTP diphosphatase, EC 3.6.1.-, 3.6.1.23, 3.6.1.9
   DUTP + H2O => DUMP + H+ + Diphosphate  (cytosol)
   Genes: k141_27_19
   Rhea 10248, 10249; KEGG R02100; MetaNetX MNXR97822

38. 5'-nucleotidase (dUMP), EC 3.1.3.5, 3.1.3.89
   DUMP + H2O => Deoxyuridine + Phosphate  (cytosol)
   Genes: k141_6_58
   Rhea 29355, 29356; KEGG R02102; MetaNetX MNXR102028

39. Deoxyuridine kinase (ATP:Deoxyuridine), EC 2.7.1.145, 2.7.1.21
   ATP + Deoxyuridine => ADP + DUMP + H+  (cytosol)
   Rhea 28206, 28207; KEGG R02099; MetaNetX MNXR97817

40. Thymidylate synthase, EC 2.1.1.45
   DUMP + 5,10-Methylenetetrahydrofolate => 7,8-Dihydrofolate + DTMP  (cytosol)
   Genes: k141_43_295
   Rhea 12104, 12105; KEGG R02101; MetaNetX MNXR104889

41. DTMP kinase, EC 2.7.4.12, 2.7.4.13, 2.7.4.9
   ATP + DTMP <=> ADP + DTDP  (cytosol)
   Genes: k141_43_156
   Rhea 13517, 13518; KEGG R02094; MetaNetX MNXR97804

42. Nucleoside-diphosphate kinase (ATP:dTDP), EC 2.7.4.6
   ATP + DTDP <=> ADP + DTTP  (cytosol)
   Genes: k141_37_144 or k141_6_46
   Rhea 27682, 27683; KEGG R02093; MetaNetX MNXR101937

43. Nucleoside triphosphate pyrophosphorylase (dttp), EC 3.6.1.19, 3.6.1.9
   DTTP + H2O => DTMP + H+ + Diphosphate  (cytosol)
   Genes: k141_27_19 or k141_7_3
   Rhea 28534, 28535; KEGG R11323; MetaNetX MNXR97809

44. 5'-nucleotidase (dTMP), EC 3.1.3.35, 3.1.3.5, 3.1.3.89
   DTMP + H2O => Phosphate + Thymidine  (cytosol)
   Genes: k141_6_58
   Rhea 11080, 11081; KEGG R01569; MetaNetX MNXR102035

45. Thymidine kinase (ATP:thymidine), EC 2.7.1.145, 2.7.1.21
   ATP + Thymidine => ADP + DTMP + H+  (cytosol)
   Genes: k141_43_156
   Rhea 19129, 19130; KEGG R01567; MetaNetX MNXR104885

46. RE2954
   DTDP + H+ + Phosphoenolpyruvate => DTTP + Pyruvate  (cytosol)
   Genes: k141_27_164

47. Uridylate kinase (dUMP), EC 2.7.4.13, 2.7.4.4, 2.7.4.9
   ATP + DUMP <=> ADP + DUDP  (cytosol)
   Genes: k141_25_55 or k141_43_156 or k141_7_11
   Rhea 30655, 30656; KEGG R02098; MetaNetX MNXR105160

48. Nucleoside-diphosphate kinase (ATP:dUDP), EC 2.7.4.6
   ATP + DUDP <=> ADP + DUTP  (cytosol)
   Genes: k141_37_144 or k141_6_46
   Rhea 28582, 28583; KEGG R02331; MetaNetX MNXR101938

49. Nicotinate-nucleotide adenylyltransferase, EC 2.7.7.1, 2.7.7.18
   ATP + H+ + Nicotinate D-ribonucleotide <=> Deamino-NAD+ + Diphosphate  (cytosol)
   Genes: k141_27_203
   Rhea 22860, 22861; KEGG R03005; MetaNetX MNXR101978

50. 5'-nucleotidase (CMP), EC 3.1.3.5, 3.1.3.91
   CMP + H2O => Cytidine + Phosphate  (cytosol)
   Genes: k141_6_58
   Rhea 29367, 29368; KEGG R00511; MetaNetX MNXR102034

51. 5'-nucleotidase (AMP), EC 3.1.3.5
   AMP + H2O => Adenosine + Phosphate  (cytosol)
   Genes: k141_6_58
   Rhea 29375, 29376; KEGG R00183; MetaNetX MNXR102037

52. Adenosine deaminase, EC 3.5.4.4
   Adenosine + H2O + H+ => Inosine + Ammonium  (cytosol)
   Genes: k141_21_56 or k141_37_35
   Rhea 24408, 24409; KEGG R01560; MetaNetX MNXR95432

53. Adenosine kinase, EC 2.7.1.20, 2.7.1.74
   Adenosine + ATP => ADP + AMP + H+  (cytosol)
   Genes: k141_43_185 or k141_6_46
   Rhea 20824, 20825; KEGG R00185; MetaNetX MNXR95456

54. Nucleoside-triphosphatase (GTP), EC 3.6.1.15, 3.6.1.5, 3.6.5.1, 3.6.5.2, 3.6.5.3, 3.6.5.4, 3.6.5.5, 3.6.5.6
   GTP + H2O => GDP + H+ + Phosphate  (cytosol)
   Genes: k141_25_22 or k141_27_121 or k141_27_276 or k141_43_283 or k141_6_25 or k141_7_4 or (k141_21_10 and k141_27_276)
   Rhea 19669, 19670; KEGG R00335; MetaNetX MNXR102043

55. Nucleoside triphosphate pyrophosphorylase (gtp), EC 3.6.1.-, 3.6.1.8, 3.6.1.9
   GTP + H2O => GMP + H+ + Diphosphate  (cytosol)
   Genes: k141_27_19
   Rhea 29391, 29392; KEGG R00426; MetaNetX MNXR102052

56. Guanylate kinase (GMP:ATP), EC 2.7.4.8
   ATP + GMP <=> ADP + GDP  (cytosol)
   Genes: k141_37_236 or k141_43_156
   Rhea 20780, 20781; KEGG R00332; MetaNetX MNXR100144

57. 5'-nucleotidase (GMP), EC 3.1.3.5
   GMP + H2O => Guanosine + Phosphate  (cytosol)
   Genes: k141_6_58
   Rhea 27714, 27715; KEGG R01227; MetaNetX MNXR100381

58. Nucleoside triphosphate pyrophosphorylase (atp), EC 3.6.1.8, 3.6.1.9
   ATP + H2O => AMP + H+ + Diphosphate  (cytosol)
   Genes: k141_27_19
   Rhea 14245, 14246; KEGG R00087; MetaNetX MNXR102054

59. Nucleoside triphosphate tripolyhydrolase
   GTP + H2O => Guanosine + Inorganic triphosphate  (cytosol)
   Genes: k141_43_120
   Rhea 30559, 30560; MetaNetX MNXR102058

60. Pyruvate kinase(2), EC 2.7.1.40
   H+ + Phosphoenolpyruvate + UDP => Pyruvate + UTP  (cytosol)
   Genes: k141_27_164
   KEGG R00659; MetaNetX MNXR103372

61. Pyruvate kinase(3), EC 2.7.1.40
   GDP + H+ + Phosphoenolpyruvate => GTP + Pyruvate  (cytosol)
   Genes: k141_27_164
   Rhea 30295, 30296; KEGG R00430; MetaNetX MNXR100460

62. Ribonucleoside-diphosphate reductase (ADP), EC 1.17.4.1
   ADP + Reduced thioredoxin => DADP + H2O + Oxidized thioredoxin  (cytosol)
   Genes: k141_43_240 or k141_7_120
   KEGG R02017; MetaNetX MNXR104060

63. Deoxyadenylate kinase, EC 2.7.4.11, 2.7.4.13, 2.7.4.3
   ATP + DAMP <=> ADP + DADP  (cytosol)
   Genes: k141_6_46
   Rhea 23100, 23101; KEGG R01547; MetaNetX MNXR96117

64. Nucleoside-diphosphate kinase (ATP:dADP), EC 2.7.4.6
   ATP + DADP <=> ADP + DATP  (cytosol)
   Genes: k141_37_144 or k141_6_46
   Rhea 27674, 27675; KEGG R01137; MetaNetX MNXR101940

65. DATP amine hydrolysis (spontaneous)
   DATP + H2O + H+ => DITP(4-) + Ammonium  (cytosol)
   Genes: none (spontaneous)
   MetaNetX MNXR97174

66. Nucleoside triphosphate pyrophosphorylase (ditp), EC 3.6.1.-, 3.6.1.66
   DITP(4-) + H2O => DIMP C10H12N4O7P + H+ + Diphosphate  (cytosol)
   Genes: k141_27_19 or k141_6_22
   Rhea 28342, 28343; KEGG R03531; MetaNetX MNXR102050

67. 5'-nucleotidase (dIMP)
   DIMP C10H12N4O7P + H2O => Deoxyinosine + Phosphate  (cytosol)
   Rhea 29383, 29384; MetaNetX MNXR102031

68. Purine-nucleoside phosphorylase (Deoxyinosine), EC 2.4.2.1, 2.4.2.4
   Deoxyinosine + Phosphate <=> 2-Deoxy-D-ribose 1-phosphate + Hypoxanthine  (cytosol)
   Rhea 27750, 27751; KEGG R02748; MetaNetX MNXR103348

69. Purine-nucleoside phosphorylase (Deoxyguanosine), EC 2.4.2.1, 2.4.2.4
   Deoxyguanosine + Phosphate <=> 2-Deoxy-D-ribose 1-phosphate + Guanine  (cytosol)
   Rhea 27738, 27739; KEGG R01969; MetaNetX MNXR103346

70. Guanine deaminase, EC 3.5.4.3
   Guanine + H2O + H+ => Ammonium + Xanthine  (cytosol)
   Genes: k141_21_56
   Rhea 14665, 14666; KEGG R01676; MetaNetX MNXR100464

71. Xanthine phosphoribosyltransferase, EC 2.4.2.22, 2.4.2.8
   5-Phospho-alpha-D-ribose 1-diphosphate + Xanthine => Diphosphate + Xanthosine 5'-phosphate  (cytosol)
   Genes: k141_43_206
   Rhea 10800, 10801; KEGG R02142; MetaNetX MNXR105243

72. Guanine phosphoribosyltransferase, EC 2.4.2.22, 2.4.2.7, 2.4.2.8
   Guanine + 5-Phospho-alpha-D-ribose 1-diphosphate => GMP + Diphosphate  (cytosol)
   Genes: k141_43_206
   Rhea 25424, 25425; KEGG R01229; MetaNetX MNXR100409

73. Hypoxanthine phosphoribosyltransferase (Hypoxanthine), EC 2.4.2.8
   Hypoxanthine + 5-Phospho-alpha-D-ribose 1-diphosphate => IMP + Diphosphate  (cytosol)
   Genes: k141_43_206
   Rhea 17973, 17974; KEGG R01132; MetaNetX MNXR100752

74. Nucleoside triphosphate pyrophosphorylase (datp), EC 3.6.1.19, 3.6.1.9
   DATP + H2O => DAMP + H+ + Diphosphate  (cytosol)
   Genes: k141_27_19
   Rhea 28334, 28335; MetaNetX MNXR97173

75. 5'-nucleotidase (dAMP), EC 3.1.3.5, 3.1.3.89
   DAMP + H2O => Deoxyadenosine + Phosphate  (cytosol)
   Genes: k141_6_58
   Rhea 29371, 29372; KEGG R02088; MetaNetX MNXR102036

76. Deoxyadenosine deaminase, EC 3.5.4.4
   Deoxyadenosine + H2O + H+ => Deoxyinosine + Ammonium  (cytosol)
   Genes: k141_21_56
   Rhea 28190, 28191; KEGG R02556; MetaNetX MNXR97076

77. Ribonucleoside-diphosphate reductase (GDP), EC 1.17.4.1
   GDP + Reduced thioredoxin => DGDP + H2O + Oxidized thioredoxin  (cytosol)
   Genes: k141_43_240 or k141_7_120
   KEGG R02019; MetaNetX MNXR104062

78. Deoxyguanylate kinase (dGMP:ATP), EC 2.7.4.12, 2.7.4.13, 2.7.4.8
   ATP + DGMP <=> ADP + DGDP  (cytosol)
   Genes: k141_37_236 or k141_43_156
   Rhea 12697, 12698; KEGG R02090; MetaNetX MNXR97320

79. Nucleoside-diphosphate kinase (ATP:dGDP), EC 2.7.4.6
   ATP + DGDP <=> ADP + DGTP  (cytosol)
   Genes: k141_37_144 or k141_6_46
   Rhea 27690, 27691; KEGG R01857; MetaNetX MNXR96118

80. Nucleoside triphosphate pyrophosphorylase (dgtp), EC 3.6.1.-, 3.6.1.19, 3.6.1.9
   DGTP + H2O => DGMP + H+ + Diphosphate  (cytosol)
   Genes: k141_27_19
   Rhea 28362, 28363; KEGG R01855; MetaNetX MNXR102049

81. 5'-nucleotidase (dGMP), EC 3.1.3.5, 3.1.3.89
   DGMP + H2O => Deoxyguanosine + Phosphate  (cytosol)
   Genes: k141_6_58
   Rhea 29379, 29380; KEGG R01968; MetaNetX MNXR102038

82. Nucleoside triphosphate tripolyhydrolase, EC 3.1.5.1
   DGTP + H2O => Deoxyguanosine + Inorganic triphosphate  (cytosol)
   Genes: k141_43_120
   Rhea 15193, 15194; KEGG R01856; MetaNetX MNXR102057

83. Ribonucleoside-diphosphate reductase (UDP), EC 1.17.4.1
   Reduced thioredoxin + UDP => DUDP + H2O + Oxidized thioredoxin  (cytosol)
   Genes: k141_27_19 or k141_43_240 or k141_7_120
   KEGG R02018; MetaNetX MNXR104066

84. Ribonucleoside triphosphate reductase  ATP, EC 1.17.4.2
   ATP + Reduced thioredoxin => DATP + H2O + Oxidized thioredoxin  (cytosol)
   Genes: k141_7_120
   KEGG R02014; MetaNetX MNXR104070

85. Ribonucleoside triphosphate reductase  GTP, EC 1.17.4.2
   GTP + Reduced thioredoxin => DGTP + H2O + Oxidized thioredoxin  (cytosol)
   Genes: k141_7_120
   KEGG R02020; MetaNetX MNXR104073

Subsystem: Nucleotide Salvage Pathway